# Biosynthesis of secondary metabolites - Methylotenera mobilis (part 1 of 2)
KEGG pathway mmb01110
Organism: Methylotenera mobilis (Prokaryotes > Bacteria > Betaproteobacteria > Methylotenera)
Derived from the reference map by orthology, which does not show that the pathway is active here.
Class: Pathway map

Valine/isoleucine biosynthesis, pyruvate => valine / 2-oxobutanoate => isoleucine (module M00019, complete in this genome)
(1) Pyruvate <=> (S)-2-Acetolactate. (S)-2-Acetolactate + CO2 <=> 2 Pyruvate (R00226, EC 2.2.1.6). Catalysed by acetolactate synthase I/II/III large subunit: Mmol_0618; acetolactate synthase I/III small subunit: Mmol_0617.
(2) (S)-2-Acetolactate <=> 3-Hydroxy-3-methyl-2-oxobutanoic acid (R05071, EC 1.1.1.86). Catalysed by ketol-acid reductoisomerase: Mmol_0616.
(3) 3-Hydroxy-3-methyl-2-oxobutanoic acid <=> (R)-2,3-Dihydroxy-3-methylbutanoate. (R)-2,3-Dihydroxy-3-methylbutanoate + NADP+ <=> 3-Hydroxy-3-methyl-2-oxobutanoic acid + NADPH + H+ (R04440, EC 1.1.1.86). Catalysed by ketol-acid reductoisomerase: Mmol_0616.
Alternative to steps 2-3: (S)-2-Acetolactate => (R)-2,3-Dihydroxy-3-methylbutanoate. (R)-2,3-Dihydroxy-3-methylbutanoate + NADP+ <=> (S)-2-Acetolactate + NADPH + H+ (R04439, EC 1.1.1.86). Catalysed by ketol-acid reductoisomerase: Mmol_0616.
(4) (R)-2,3-Dihydroxy-3-methylbutanoate <=> 3-Methyl-2-oxobutanoic acid. (R)-2,3-Dihydroxy-3-methylbutanoate <=> 3-Methyl-2-oxobutanoic acid + H2O (R04441, EC 4.2.1.9). Catalysed by dihydroxy-acid dehydratase: Mmol_0396.
(5) 3-Methyl-2-oxobutanoic acid <=> L-Valine. L-Valine + 2-Oxoglutarate <=> 3-Methyl-2-oxobutanoic acid + L-Glutamate (R01214, EC 2.6.1.42). Catalysed by branched-chain amino acid aminotransferase: Mmol_1879.
(6) New starting compound: 2-Oxobutanoate <=> (S)-2-Aceto-2-hydroxybutanoate. Pyruvate + 2-Oxobutanoate <=> (S)-2-Aceto-2-hydroxybutanoate + CO2 (R08648, EC 2.2.1.6). Catalysed by acetolactate synthase I/II/III large subunit: Mmol_0618; acetolactate synthase I/III small subunit: Mmol_0617.
(7) (S)-2-Aceto-2-hydroxybutanoate <=> (R)-3-Hydroxy-3-methyl-2-oxopentanoate (R05069, EC 1.1.1.86). Catalysed by ketol-acid reductoisomerase: Mmol_0616.
(8) (R)-3-Hydroxy-3-methyl-2-oxopentanoate <=> (R)-2,3-Dihydroxy-3-methylpentanoate. (R)-2,3-Dihydroxy-3-methylpentanoate + NADP+ <=> (R)-3-Hydroxy-3-methyl-2-oxopentanoate + NADPH + H+ (R05068, EC 1.1.1.86). Catalysed by ketol-acid reductoisomerase: Mmol_0616.
(9) (R)-2,3-Dihydroxy-3-methylpentanoate <=> (S)-3-Methyl-2-oxopentanoic acid. (R)-2,3-Dihydroxy-3-methylpentanoate <=> (S)-3-Methyl-2-oxopentanoic acid + H2O (R05070, EC 4.2.1.9). Catalysed by dihydroxy-acid dehydratase: Mmol_0396.
(10) (S)-3-Methyl-2-oxopentanoic acid <=> L-Isoleucine. L-Isoleucine + 2-Oxoglutarate <=> (S)-3-Methyl-2-oxopentanoic acid + L-Glutamate (R02199, EC 2.6.1.42). Catalysed by branched-chain amino acid aminotransferase: Mmol_1879.

Histidine biosynthesis, PRPP => histidine (module M00026, complete in this genome)
(1) 5-Phospho-alpha-D-ribose 1-diphosphate <=> 1-(5-Phospho-D-ribosyl)-ATP. 1-(5-Phospho-D-ribosyl)-ATP + Diphosphate <=> ATP + 5-Phospho-alpha-D-ribose 1-diphosphate (R01071, EC 2.4.2.17). Catalysed by ATP phosphoribosyltransferase: Mmol_0310; ATP phosphoribosyltransferase regulatory subunit: Mmol_0894.
(2) 1-(5-Phospho-D-ribosyl)-ATP <=> Phosphoribosyl-AMP. 1-(5-Phospho-D-ribosyl)-ATP + H2O <=> Phosphoribosyl-AMP + Diphosphate (R04035, EC 3.6.1.31). Catalysed by phosphoribosyl-ATP pyrophosphohydrolase: Mmol_0319.
(3) Phosphoribosyl-AMP <=> 5-(5-Phospho-D-ribosylaminoformimino)-1-(5-phosphoribosyl)-imidazole-4-carboxamide. Phosphoribosyl-AMP + H2O <=> 5-(5-Phospho-D-ribosylaminoformimino)-1-(5-phosphoribosyl)-imidazole-4-carboxamide (R04037, EC 3.5.4.19). Catalysed by phosphoribosyl-AMP cyclohydrolase: Mmol_0318.
(4) 5-(5-Phospho-D-ribosylaminoformimino)-1-(5-phosphoribosyl)-imidazole-4-carboxamide <=> N-(5'-Phospho-D-1'-ribulosylformimino)-5-amino-1-(5''-phospho-D-ribosyl)-4-imidazolecarboxamide (R04640, EC 5.3.1.16). Catalysed by phosphoribosylformimino-5-aminoimidazole carboxamide ribotide isomerase: Mmol_0316, Mmol_1336.
(5) N-(5'-Phospho-D-1'-ribulosylformimino)-5-amino-1-(5''-phospho-D-ribosyl)-4-imidazolecarboxamide <=> D-erythro-1-(Imidazol-4-yl)glycerol 3-phosphate. N-(5'-Phospho-D-1'-ribulosylformimino)-5-amino-1-(5''-phospho-D-ribosyl)-4-imidazolecarboxamide + L-Glutamine <=> D-erythro-1-(Imidazol-4-yl)glycerol 3-phosphate + 1-(5'-Phosphoribosyl)-5-amino-4-imidazolecarboxamide + L-Glutamate (R04558, EC 4.3.2.10). Catalysed by imidazole glycerol-phosphate synthase subunit HisF: Mmol_0317; imidazole glycerol-phosphate synthase subunit HisH: Mmol_0315.
(6) D-erythro-1-(Imidazol-4-yl)glycerol 3-phosphate <=> 3-(Imidazol-4-yl)-2-oxopropyl phosphate. D-erythro-1-(Imidazol-4-yl)glycerol 3-phosphate <=> 3-(Imidazol-4-yl)-2-oxopropyl phosphate + H2O (R03457, EC 4.2.1.19). Catalysed by imidazoleglycerol-phosphate dehydratase: Mmol_0314.
(7) 3-(Imidazol-4-yl)-2-oxopropyl phosphate <=> L-Histidinol phosphate. L-Histidinol phosphate + 2-Oxoglutarate <=> 3-(Imidazol-4-yl)-2-oxopropyl phosphate + L-Glutamate (R03243, EC 2.6.1.9). Catalysed by histidinol-phosphate aminotransferase: Mmol_0312, Mmol_0992.
(8) L-Histidinol phosphate <=> L-Histidinol. L-Histidinol phosphate + H2O <=> L-Histidinol + Orthophosphate (R03013, EC 3.1.3.15). Catalysed by histidinol-phosphatase: Mmol_1929.
(9) L-Histidinol <=> L-Histidinal. L-Histidinol + NAD+ <=> L-Histidinal + NADH + H+ (R03012, EC 1.1.1.23). Catalysed by histidinol dehydrogenase: Mmol_0311.
(10) L-Histidinal <=> L-Histidine. L-Histidinal + H2O + NAD+ <=> L-Histidine + NADH + H+ (R01163, EC 1.1.1.23). Catalysed by histidinol dehydrogenase: Mmol_0311.

Heme biosynthesis, plants and bacteria, glutamate => heme (module M00121, complete in this genome)
(1) L-Glutamate <=> L-Glutamyl-tRNA(Glu). tRNA(Glu) + L-Glutamate + ATP <=> L-Glutamyl-tRNA(Glu) + Diphosphate + AMP (R05578, EC 6.1.1.17). Catalysed by glutamyl-tRNA synthetase: Mmol_0889.
(2) L-Glutamyl-tRNA(Glu) <=> (S)-4-Amino-5-oxopentanoate. L-Glutamyl-tRNA(Glu) + NADPH + H+ <=> (S)-4-Amino-5-oxopentanoate + tRNA(Glu) + NADP+ (R04109, EC 1.2.1.70). Catalysed by glutamyl-tRNA reductase: Mmol_2240.
(3) (S)-4-Amino-5-oxopentanoate <=> 5-Aminolevulinate. 5-Aminolevulinate <=> (S)-4-Amino-5-oxopentanoate (R02272, EC 5.4.3.8). Catalysed by glutamate-1-semialdehyde 2,1-aminomutase: Mmol_2310.
(4) 5-Aminolevulinate <=> Porphobilinogen. 2 5-Aminolevulinate <=> Porphobilinogen + 2 H2O (R00036, EC 4.2.1.24). Catalysed by porphobilinogen synthase: Mmol_2176.
(5) Porphobilinogen <=> Hydroxymethylbilane. 4 Porphobilinogen + H2O <=> Hydroxymethylbilane + 4 Ammonia (R00084, EC 2.5.1.61). Catalysed by hydroxymethylbilane synthase: Mmol_0166.
(6) Hydroxymethylbilane <=> Uroporphyrinogen III. Hydroxymethylbilane <=> Uroporphyrinogen III + H2O (R03165, EC 4.2.1.75). Catalysed by uroporphyrinogen-III synthase: Mmol_0165.
(7) Uroporphyrinogen III <=> Coproporphyrinogen III. Uroporphyrinogen III <=> Coproporphyrinogen III + 4 CO2 (R03197, EC 4.1.1.37). Catalysed by uroporphyrinogen decarboxylase: Mmol_2307.
(8) Coproporphyrinogen III <=> Protoporphyrinogen IX. Coproporphyrinogen III + Oxygen <=> Protoporphyrinogen IX + 2 CO2 + 2 H2O (R03220, EC 1.3.3.3). Catalysed by coproporphyrinogen III oxidase: Mmol_0401. Alternatively: Coproporphyrinogen III + 2 S-Adenosyl-L-methionine <=> Protoporphyrinogen IX + 2 CO2 + 2 L-Methionine + 2 5'-Deoxyadenosine (R06895, EC 1.3.98.3). Catalysed by oxygen-independent coproporphyrinogen III oxidase: Mmol_0713.
(9) Protoporphyrinogen IX => Protoporphyrin. Protoporphyrinogen IX + 3 Acceptor <=> Protoporphyrin + 3 Reduced acceptor (R12605, EC 1.3.99.-). Catalysed by protoporphyrinogen IX oxidase: Mmol_0494.
(10) Protoporphyrin <=> Heme. Protoporphyrin + Fe2+ <=> Heme + 2 H+ (R00310, EC 4.98.1.1). Catalysed by protoporphyrin/coproporphyrin ferrochelatase: Mmol_1715.

Siroheme biosynthesis, glutamyl-tRNA => siroheme (module M00846, complete in this genome)
(1) L-Glutamyl-tRNA(Glu) <=> (S)-4-Amino-5-oxopentanoate. Reaction R04109 (Mmol_2240), as in step 2 of module M00121.
(2) (S)-4-Amino-5-oxopentanoate <=> 5-Aminolevulinate. Reaction R02272 (Mmol_2310), as in step 3 of module M00121.
(3) 5-Aminolevulinate <=> Porphobilinogen. Reaction R00036 (Mmol_2176), as in step 4 of module M00121.
(4) Porphobilinogen <=> Hydroxymethylbilane. Reaction R00084 (Mmol_0166), as in step 5 of module M00121.
(5) Hydroxymethylbilane <=> Uroporphyrinogen III. Reaction R03165 (Mmol_0165), as in step 6 of module M00121.
(6) Uroporphyrinogen III <=> Precorrin 2. 2 S-Adenosyl-L-methionine + Uroporphyrinogen III <=> 2 S-Adenosyl-L-homocysteine + Precorrin 2 (R03194, EC 2.1.1.107). Catalysed by uroporphyrin-III C-methyltransferase / precorrin-2 dehydrogenase / sirohydrochlorin ferrochelatase: Mmol_1864; uroporphyrin-III C-methyltransferase: Mmol_0164.
(7) Precorrin 2 <=> Sirohydrochlorin. Precorrin 2 + NAD+ <=> Sirohydrochlorin + NADH + H+ (R03947, EC 1.3.1.76). Catalysed by uroporphyrin-III C-methyltransferase / precorrin-2 dehydrogenase / sirohydrochlorin ferrochelatase: Mmol_1864.
(8) Sirohydrochlorin <=> Siroheme. Siroheme + 2 H+ <=> Fe2+ + Sirohydrochlorin (R02864, EC 4.99.1.4). Catalysed by uroporphyrin-III C-methyltransferase / precorrin-2 dehydrogenase / sirohydrochlorin ferrochelatase: Mmol_1864.

Shikimate pathway, phosphoenolpyruvate + erythrose-4P => chorismate (module M00022, complete in this genome)
(1) Phosphoenolpyruvate + D-Erythrose 4-phosphate <=> 2-Dehydro-3-deoxy-D-arabino-heptonate 7-phosphate. Phosphoenolpyruvate + D-Erythrose 4-phosphate + H2O <=> 2-Dehydro-3-deoxy-D-arabino-heptonate 7-phosphate + Orthophosphate (R01826, EC 2.5.1.54). Catalysed by 3-deoxy-7-phosphoheptulonate synthase: Mmol_2124.
(2) 2-Dehydro-3-deoxy-D-arabino-heptonate 7-phosphate <=> 3-Dehydroquinate. 2-Dehydro-3-deoxy-D-arabino-heptonate 7-phosphate <=> 3-Dehydroquinate + Orthophosphate (R03083, EC 4.2.3.4). Catalysed by 3-dehydroquinate synthase: Mmol_2145.
(3) 3-Dehydroquinate <=> 3-Dehydroshikimate. 3-Dehydroquinate <=> 3-Dehydroshikimate + H2O (R03084, EC 4.2.1.10). Catalysed by 3-dehydroquinate dehydratase II: Mmol_0157.
(4) 3-Dehydroshikimate <=> Shikimate. Shikimate + NADP+ <=> 3-Dehydroshikimate + NADPH + H+ (R02413, EC 1.1.1.25). Catalysed by shikimate dehydrogenase: Mmol_2136.
(5) Shikimate <=> Shikimate 3-phosphate. ATP + Shikimate <=> ADP + Shikimate 3-phosphate (R02412, EC 2.7.1.71). Catalysed by shikimate kinase: Mmol_2146.
(6) Shikimate 3-phosphate <=> 5-O-(1-Carboxyvinyl)-3-phosphoshikimate. Phosphoenolpyruvate + Shikimate 3-phosphate <=> Orthophosphate + 5-O-(1-Carboxyvinyl)-3-phosphoshikimate (R03460, EC 2.5.1.19). Catalysed by 3-phosphoshikimate 1-carboxyvinyltransferase: Mmol_1516.
(7) 5-O-(1-Carboxyvinyl)-3-phosphoshikimate <=> Chorismate. 5-O-(1-Carboxyvinyl)-3-phosphoshikimate <=> Chorismate + Orthophosphate (R01714, EC 4.2.3.5). Catalysed by chorismate synthase: Mmol_0600.

Tryptophan biosynthesis, chorismate => tryptophan (module M00023, complete in this genome)
(1) Chorismate <=> Anthranilate. Chorismate + Ammonia <=> Anthranilate + Pyruvate + H2O (R00985, EC 4.1.3.27). Catalysed by anthranilate synthase component I: Mmol_2237; anthranilate synthase component II: Mmol_2172. Alternatively: Chorismate + L-Glutamine <=> Anthranilate + Pyruvate + L-Glutamate (R00986, EC 4.1.3.27). Catalysed by anthranilate synthase component I: Mmol_2237; anthranilate synthase component II: Mmol_2172.
(2) Anthranilate <=> N-(5-Phospho-D-ribosyl)anthranilate. N-(5-Phospho-D-ribosyl)anthranilate + Diphosphate <=> Anthranilate + 5-Phospho-alpha-D-ribose 1-diphosphate (R01073, EC 2.4.2.18). Catalysed by anthranilate phosphoribosyltransferase: Mmol_2173.
(3) N-(5-Phospho-D-ribosyl)anthranilate <=> 1-(2-Carboxyphenylamino)-1-deoxy-D-ribulose 5-phosphate (R03509, EC 5.3.1.24). Catalysed by phosphoribosylanthranilate isomerase: Mmol_0979.
(4) 1-(2-Carboxyphenylamino)-1-deoxy-D-ribulose 5-phosphate <=> Indoleglycerol phosphate. 1-(2-Carboxyphenylamino)-1-deoxy-D-ribulose 5-phosphate <=> Indoleglycerol phosphate + CO2 + H2O (R03508, EC 4.1.1.48). Catalysed by indole-3-glycerol phosphate synthase: Mmol_2175.
(5) Indoleglycerol phosphate <=> L-Tryptophan. L-Serine + Indoleglycerol phosphate <=> L-Tryptophan + D-Glyceraldehyde 3-phosphate + H2O (R02722, EC 4.2.1.20). Catalysed by tryptophan synthase alpha chain: Mmol_0981; tryptophan synthase beta chain: Mmol_0980.

Threonine biosynthesis, aspartate => homoserine => threonine (module M00018, complete in this genome)
(1) L-Aspartate <=> 4-Phospho-L-aspartate. ATP + L-Aspartate <=> ADP + 4-Phospho-L-aspartate (R00480, EC 2.7.2.4). Catalysed by aspartate kinase: Mmol_1906.
(2) 4-Phospho-L-aspartate <=> L-Aspartate 4-semialdehyde. L-Aspartate 4-semialdehyde + Orthophosphate + NADP+ <=> 4-Phospho-L-aspartate + NADPH + H+ (R02291, EC 1.2.1.11). Catalysed by aspartate-semialdehyde dehydrogenase: Mmol_0975.
(3) L-Aspartate 4-semialdehyde <=> L-Homoserine. L-Homoserine + NAD+ <=> L-Aspartate 4-semialdehyde + NADH + H+ (R01773, EC 1.1.1.3). Catalysed by homoserine dehydrogenase: Mmol_1533. Alternatively: L-Homoserine + NADP+ <=> L-Aspartate 4-semialdehyde + NADPH + H+ (R01775, EC 1.1.1.3). Catalysed by homoserine dehydrogenase: Mmol_1533.
(4) L-Homoserine <=> O-Phospho-L-homoserine. ATP + L-Homoserine <=> ADP + O-Phospho-L-homoserine (R01771, EC 2.7.1.39). Catalysed by homoserine kinase type II: Mmol_0412.
(5) O-Phospho-L-homoserine <=> L-Threonine. O-Phospho-L-homoserine + H2O <=> L-Threonine + Orthophosphate (R01466, EC 4.2.3.1). Catalysed by threonine synthase: Mmol_1532.

Pantothenate biosynthesis, valine/L-aspartate => pantothenate (module M00119, complete in this genome)
(1) L-Valine <=> 3-Methyl-2-oxobutanoic acid. Reaction R01214 (Mmol_1879), as in step 5 of module M00019.
(2) 3-Methyl-2-oxobutanoic acid <=> 2-Dehydropantoate. 5,10-Methylenetetrahydrofolate + 3-Methyl-2-oxobutanoic acid + H2O <=> Tetrahydrofolate + 2-Dehydropantoate (R01226, EC 2.1.2.11). Catalysed by 3-methyl-2-oxobutanoate hydroxymethyltransferase: Mmol_1886.
(3) 2-Dehydropantoate <=> (R)-Pantoate. (R)-Pantoate + NADP+ <=> 2-Dehydropantoate + NADPH + H+ (R02472, EC 1.1.1.169). Catalysed by 2-dehydropantoate 2-reductase: Mmol_0062.
(4) New starting compound: L-Aspartate <=> beta-Alanine. L-Aspartate <=> beta-Alanine + CO2 (R00489, EC 4.1.1.11). Catalysed by aspartate 1-decarboxylase: Mmol_1888.
(5) (R)-Pantoate + beta-Alanine <=> Pantothenate. ATP + (R)-Pantoate + beta-Alanine <=> AMP + Diphosphate + Pantothenate (R02473, EC 6.3.2.1). Catalysed by pantoate--beta-alanine ligase: Mmol_1887.

Leucine biosynthesis, 2-oxoisovalerate => 2-oxoisocaproate (module M00432, complete in this genome)
(1) 3-Methyl-2-oxobutanoic acid + Acetyl-CoA <=> alpha-Isopropylmalate. alpha-Isopropylmalate + CoA <=> Acetyl-CoA + 3-Methyl-2-oxobutanoic acid + H2O (R01213, EC 2.3.3.13). Catalysed by 2-isopropylmalate synthase: Mmol_1932.
(2) alpha-Isopropylmalate <=> (2R,3S)-3-Isopropylmalate. alpha-Isopropylmalate <=> 2-Isopropylmaleate + H2O (R03968, EC 4.2.1.33). Catalysed by 3-isopropylmalate/(R)-2-methylmalate dehydratase large subunit: Mmol_0971; 3-isopropylmalate/(R)-2-methylmalate dehydratase small subunit: Mmol_0973. Then: (2R,3S)-3-Isopropylmalate <=> 2-Isopropylmaleate + H2O (R04001, EC 4.2.1.33). Catalysed by 3-isopropylmalate/(R)-2-methylmalate dehydratase large subunit: Mmol_0971; 3-isopropylmalate/(R)-2-methylmalate dehydratase small subunit: Mmol_0973.
(3) (2R,3S)-3-Isopropylmalate => 4-Methyl-2-oxopentanoate. (2R,3S)-3-Isopropylmalate + NAD+ <=> (2S)-2-Isopropyl-3-oxosuccinate + NADH + H+ (R04426, EC 1.1.1.85). Catalysed by 3-isopropylmalate dehydrogenase: Mmol_0974. Then: 4-Methyl-2-oxopentanoate + CO2 <=> (2S)-2-Isopropyl-3-oxosuccinate (R01652). Non-enzymatic.

dTDP-L-Rha biosynthesis, Glc-1P => dTDP-L-Rha (module M00793, complete in this genome)
(1) D-Glucose 1-phosphate <=> dTDP-glucose. dTTP + D-Glucose 1-phosphate <=> Diphosphate + dTDP-glucose (R02328, EC 2.7.7.24). Catalysed by glucose-1-phosphate thymidylyltransferase: Mmol_1363.
(2) dTDP-glucose <=> dTDP-4-oxo-6-deoxy-D-glucose. dTDP-glucose <=> dTDP-4-oxo-6-deoxy-D-glucose + H2O (R06513, EC 4.2.1.46). Catalysed by dTDP-glucose 4,6-dehydratase: Mmol_1364.
(3) dTDP-4-oxo-6-deoxy-D-glucose <=> dTDP-4-dehydro-beta-L-rhamnose (R06514, EC 5.1.3.13). Catalysed by dTDP-4-dehydrorhamnose 3,5-epimerase: Mmol_1362.
(4) dTDP-4-dehydro-beta-L-rhamnose <=> dTDP-L-rhamnose. dTDP-L-rhamnose + NADP+ <=> dTDP-4-dehydro-beta-L-rhamnose + NADPH + H+ (R02777, EC 1.1.1.133). Catalysed by dTDP-4-dehydrorhamnose reductase: Mmol_1361.

Cysteine biosynthesis, serine => cysteine (module M00021, complete in this genome)
(1) L-Serine <=> O-Acetyl-L-serine. L-Serine + Acetyl-CoA <=> O-Acetyl-L-serine + CoA (R00586, EC 2.3.1.30). Catalysed by serine O-acetyltransferase: Mmol_0798, Mmol_1670.
(2) O-Acetyl-L-serine + Hydrogen sulfide <=> L-Cysteine. O-Acetyl-L-serine + Hydrogen sulfide <=> L-Cysteine + Acetate (R00897, EC 2.5.1.47). Catalysed by cysteine synthase: Mmol_0796.

Riboflavin biosynthesis, plants and bacteria, GTP => riboflavin/FMN/FAD (module M00125, partly present)
(1) GTP <=> 2,5-Diamino-6-(5-phospho-D-ribosylamino)pyrimidin-4(3H)-one. GTP + 4 H2O <=> Formate + 2,5-Diamino-6-(5-phospho-D-ribosylamino)pyrimidin-4(3H)-one + 2 Orthophosphate (R00425, EC 3.5.4.25). Catalysed by 3,4-dihydroxy 2-butanone 4-phosphate synthase / GTP cyclohydrolase II: Mmol_0639.
(2) 2,5-Diamino-6-(5-phospho-D-ribosylamino)pyrimidin-4(3H)-one <=> 5-Amino-6-(5'-phosphoribosylamino)uracil. 2,5-Diamino-6-(5-phospho-D-ribosylamino)pyrimidin-4(3H)-one + H2O <=> 5-Amino-6-(5'-phosphoribosylamino)uracil + Ammonia (R03459, EC 3.5.4.26). Catalysed by diaminohydroxyphosphoribosylaminopyrimidine deaminase / 5-amino-6-(5-phosphoribosylamino)uracil reductase: Mmol_1557.
(3) 5-Amino-6-(5'-phosphoribosylamino)uracil <=> 5-Amino-6-(5'-phospho-D-ribitylamino)uracil. 5-Amino-6-(5'-phospho-D-ribitylamino)uracil + NADP+ <=> 5-Amino-6-(5'-phosphoribosylamino)uracil + NADPH + H+ (R03458, EC 1.1.1.193). Catalysed by diaminohydroxyphosphoribosylaminopyrimidine deaminase / 5-amino-6-(5-phosphoribosylamino)uracil reductase: Mmol_1557.
(4) 5-Amino-6-(5'-phospho-D-ribitylamino)uracil <=> 5-Amino-6-(1-D-ribitylamino)uracil. Reaction R07280. No gene is listed for this step.
(5) New starting compound: D-Ribulose 5-phosphate <=> L-3,4-Dihydroxybutan-2-one 4-phosphate. D-Ribulose 5-phosphate <=> L-3,4-Dihydroxybutan-2-one 4-phosphate + Formate (R07281, EC 4.1.99.12). Catalysed by 3,4-dihydroxy 2-butanone 4-phosphate synthase / GTP cyclohydrolase II: Mmol_0639.
(6) 5-Amino-6-(1-D-ribitylamino)uracil + L-3,4-Dihydroxybutan-2-one 4-phosphate <=> 6,7-Dimethyl-8-(D-ribityl)lumazine. 5-Amino-6-(1-D-ribitylamino)uracil + L-3,4-Dihydroxybutan-2-one 4-phosphate <=> 6,7-Dimethyl-8-(D-ribityl)lumazine + 2 H2O + Orthophosphate (R04457, EC 2.5.1.78). Catalysed by 6,7-dimethyl-8-ribityllumazine synthase: Mmol_0501.
(7) 6,7-Dimethyl-8-(D-ribityl)lumazine <=> Riboflavin. 2 6,7-Dimethyl-8-(D-ribityl)lumazine <=> Riboflavin + 5-Amino-6-(1-D-ribitylamino)uracil (R00066, EC 2.5.1.9). Catalysed by riboflavin synthase: Mmol_0640.
(8) Riboflavin <=> FMN. ATP + Riboflavin <=> ADP + FMN (R00549, EC 2.7.1.26). Catalysed by riboflavin kinase / FMN adenylyltransferase: Mmol_0531.
(9) FMN <=> FAD. ATP + FMN <=> Diphosphate + FAD (R00161, EC 2.7.7.2). Catalysed by riboflavin kinase / FMN adenylyltransferase: Mmol_0531.

Ubiquinone biosynthesis, prokaryotes, chorismate (+ polyprenyl-PP) => ubiquinol (module M00117, partly present)
(1) Chorismate <=> 4-Hydroxybenzoate. 4-Hydroxybenzoate + Pyruvate <=> Chorismate (R01302, EC 4.1.3.40). Catalysed by chorismate lyase: Mmol_0188.
(2) 4-Hydroxybenzoate + all-trans-Polyprenyl diphosphate <=> 4-Hydroxy-3-polyprenylbenzoate. all-trans-Polyprenyl diphosphate + 4-Hydroxybenzoate <=> 4-Hydroxy-3-polyprenylbenzoate + Diphosphate (R05000, EC 2.5.1.39). Catalysed by 4-hydroxybenzoate polyprenyltransferase: Mmol_0189.
(3) 4-Hydroxy-3-polyprenylbenzoate <=> 2-Polyprenylphenol. Reaction R04985. No gene is listed for this step.
(4) 2-Polyprenylphenol <=> 2-Polyprenyl-6-hydroxyphenol. 2-Polyprenylphenol + NADPH + H+ + Oxygen <=> 2-Polyprenyl-6-hydroxyphenol + NADP+ + H2O (R08768, EC 1.14.13.240). Catalysed by 2-polyprenylphenol 6-hydroxylase: Mmol_0592.
(5) 2-Polyprenyl-6-hydroxyphenol <=> 2-Polyprenyl-6-methoxyphenol. 2-Polyprenyl-6-hydroxyphenol + S-Adenosyl-L-methionine <=> 2-Polyprenyl-6-methoxyphenol + S-Adenosyl-L-homocysteine (R08769, EC 2.1.1.222). Catalysed by 2-polyprenyl-6-hydroxyphenyl methylase / 3-demethylubiquinone-9 3-methyltransferase: Mmol_0902.
(6) 2-Polyprenyl-6-methoxyphenol <=> 2-Methoxy-6-all-trans-polyprenyl-1,4-benzoquinol. 2-Polyprenyl-6-methoxyphenol + Oxygen <=> 2-Methoxy-6-all-trans-polyprenyl-1,4-benzoquinol + H2O (R12658, EC 1.14.13.-). Catalysed by 2-octaprenyl-6-methoxyphenol hydroxylase: Mmol_0591.
(7) 2-Methoxy-6-all-trans-polyprenyl-1,4-benzoquinol <=> 5-Methoxy-2-methyl-3-(all-trans-polyprenyl)benzene-1,4-diol. S-Adenosyl-L-methionine + 2-Methoxy-6-all-trans-polyprenyl-1,4-benzoquinol <=> S-Adenosyl-L-homocysteine + 5-Methoxy-2-methyl-3-(all-trans-polyprenyl)benzene-1,4-diol (R09737, EC 2.1.1.201). Catalysed by demethylmenaquinone methyltransferase / 2-methoxy-6-polyprenyl-1,4-benzoquinol methylase: Mmol_1817.
(8) 5-Methoxy-2-methyl-3-(all-trans-polyprenyl)benzene-1,4-diol <=> 3-Demethylubiquinol. 5-Methoxy-2-methyl-3-(all-trans-polyprenyl)benzene-1,4-diol + Reduced acceptor + Oxygen <=> 3-Demethylubiquinol + Acceptor + H2O (R12067, EC 1.14.99.60). Catalysed by 3-demethoxyubiquinol 3-hydroxylase: Mmol_0439.
(9) 3-Demethylubiquinol <=> Ubiquinol. S-Adenosyl-L-methionine + 3-Demethylubiquinol <=> S-Adenosyl-L-homocysteine + Ubiquinol (R12657, EC 2.1.1.64). Catalysed by 2-polyprenyl-6-hydroxyphenyl methylase / 3-demethylubiquinone-9 3-methyltransferase: Mmol_0902.

C5 isoprenoid biosynthesis, non-mevalonate pathway (module M00096, partly present)
(1) D-Glyceraldehyde 3-phosphate + Pyruvate <=> 1-Deoxy-D-xylulose 5-phosphate. Pyruvate + D-Glyceraldehyde 3-phosphate <=> 1-Deoxy-D-xylulose 5-phosphate + CO2 (R05636, EC 2.2.1.7). Catalysed by 1-deoxy-D-xylulose-5-phosphate synthase: Mmol_0604.
(2) 1-Deoxy-D-xylulose 5-phosphate <=> 2-C-Methyl-D-erythritol 4-phosphate. 2-C-Methyl-D-erythritol 4-phosphate + NADP+ <=> 1-Deoxy-D-xylulose 5-phosphate + NADPH + H+ (R05688, EC 1.1.1.267). Catalysed by 1-deoxy-D-xylulose-5-phosphate reductoisomerase: Mmol_1162.
(3) 2-C-Methyl-D-erythritol 4-phosphate <=> 4-(Cytidine 5'-diphospho)-2-C-methyl-D-erythritol. 2-C-Methyl-D-erythritol 4-phosphate + CTP <=> 4-(Cytidine 5'-diphospho)-2-C-methyl-D-erythritol + Diphosphate (R05633, EC 2.7.7.60). Catalysed by 2-C-methyl-D-erythritol 4-phosphate cytidylyltransferase: Mmol_1447.
(4) 4-(Cytidine 5'-diphospho)-2-C-methyl-D-erythritol <=> 2-Phospho-4-(cytidine 5'-diphospho)-2-C-methyl-D-erythritol. 4-(Cytidine 5'-diphospho)-2-C-methyl-D-erythritol + ATP <=> 2-Phospho-4-(cytidine 5'-diphospho)-2-C-methyl-D-erythritol + ADP (R05634, EC 2.7.1.148). Catalysed by 4-diphosphocytidyl-2-C-methyl-D-erythritol kinase: Mmol_1829.
(5) 2-Phospho-4-(cytidine 5'-diphospho)-2-C-methyl-D-erythritol <=> 2-C-Methyl-D-erythritol 2,4-cyclodiphosphate. 2-Phospho-4-(cytidine 5'-diphospho)-2-C-methyl-D-erythritol <=> 2-C-Methyl-D-erythritol 2,4-cyclodiphosphate + CMP (R05637, EC 4.6.1.12). Catalysed by 2-C-methyl-D-erythritol 2,4-cyclodiphosphate synthase: Mmol_1446.
(6) 2-C-Methyl-D-erythritol 2,4-cyclodiphosphate <=> 1-Hydroxy-2-methyl-2-butenyl 4-diphosphate. 2-C-Methyl-D-erythritol 2,4-cyclodiphosphate + 2 Reduced ferredoxin <=> 1-Hydroxy-2-methyl-2-butenyl 4-diphosphate + H2O + 2 Oxidized ferredoxin (R08689, EC 1.17.7.1). Catalysed by (E)-4-hydroxy-3-methylbut-2-enyl-diphosphate synthase: Mmol_0867. Alternatively: 1-Hydroxy-2-methyl-2-butenyl 4-diphosphate + H2O + Oxidized flavodoxin <=> 2-C-Methyl-D-erythritol 2,4-cyclodiphosphate + Reduced flavodoxin (R10859, EC 1.17.7.3). Catalysed by (E)-4-hydroxy-3-methylbut-2-enyl-diphosphate synthase: Mmol_0867.
(7) 1-Hydroxy-2-methyl-2-butenyl 4-diphosphate <=> Isopentenyl diphosphate. 1-Hydroxy-2-methyl-2-butenyl 4-diphosphate + 2 Reduced ferredoxin + 2 H+ <=> Isopentenyl diphosphate + 2 Oxidized ferredoxin + H2O (R05884, EC 1.17.7.4). Catalysed by 4-hydroxy-3-methylbut-2-en-1-yl diphosphate reductase: Mmol_2279.
(8) Isopentenyl diphosphate <=> Dimethylallyl diphosphate. Reaction R01123. No gene is listed for this step.

Lysine biosynthesis, DAP aminotransferase pathway, aspartate => lysine (module M00527, partly present)
(1) L-Aspartate <=> 4-Phospho-L-aspartate. Reaction R00480 (Mmol_1906), as in step 1 of module M00018.
(2) 4-Phospho-L-aspartate <=> L-Aspartate 4-semialdehyde. Reaction R02291 (Mmol_0975), as in step 2 of module M00018.
(3) L-Aspartate 4-semialdehyde <=> (2S,4S)-4-Hydroxy-2,3,4,5-tetrahydrodipicolinate. L-Aspartate 4-semialdehyde + Pyruvate <=> (2S,4S)-4-Hydroxy-2,3,4,5-tetrahydrodipicolinate + H2O (R10147, EC 4.3.3.7). Catalysed by 4-hydroxy-tetrahydrodipicolinate synthase: Mmol_1953.
(4) (2S,4S)-4-Hydroxy-2,3,4,5-tetrahydrodipicolinate <=> 2,3,4,5-Tetrahydrodipicolinate. 2,3,4,5-Tetrahydrodipicolinate + NAD+ + H2O <=> (2S,4S)-4-Hydroxy-2,3,4,5-tetrahydrodipicolinate + NADH + H+ (R04198, EC 1.17.1.8). Catalysed by 4-hydroxy-tetrahydrodipicolinate reductase: Mmol_1708. Alternatively: 2,3,4,5-Tetrahydrodipicolinate + NADP+ + H2O <=> (2S,4S)-4-Hydroxy-2,3,4,5-tetrahydrodipicolinate + NADPH + H+ (R04199, EC 1.17.1.8). Catalysed by 4-hydroxy-tetrahydrodipicolinate reductase: Mmol_1708.
(5) 2,3,4,5-Tetrahydrodipicolinate <=> LL-2,6-Diaminoheptanedioate. Reaction R07613. No gene is listed for this step.
(6) LL-2,6-Diaminoheptanedioate <=> meso-2,6-Diaminoheptanedioate (R02735, EC 5.1.1.7). Catalysed by diaminopimelate epimerase: Mmol_2194.
(7) meso-2,6-Diaminoheptanedioate <=> L-Lysine. meso-2,6-Diaminoheptanedioate <=> L-Lysine + CO2 (R00451, EC 4.1.1.20). Catalysed by diaminopimelate decarboxylase: Mmol_2277.

Ornithine-ammonia cycle (module M00978, partly present)
(1) Ammonia <=> L-Glutamine. Reaction R00253. No gene is listed for this step.
(2) L-Glutamine <=> Carbamoyl phosphate. 2 ATP + L-Glutamine + HCO3- + H2O <=> 2 ADP + Orthophosphate + L-Glutamate + Carbamoyl phosphate (R00575, EC 6.3.5.5). Catalysed by carbamoyl-phosphate synthase large subunit: Mmol_1705; carbamoyl-phosphate synthase small subunit: Mmol_1706.
(3) Carbamoyl phosphate <=> L-Citrulline. Carbamoyl phosphate + L-Ornithine <=> Orthophosphate + L-Citrulline (R01398, EC 2.1.3.3). Catalysed by ornithine carbamoyltransferase: Mmol_1369.
(4) L-Citrulline <=> N-(L-Arginino)succinate. ATP + L-Citrulline + L-Aspartate <=> AMP + Diphosphate + N-(L-Arginino)succinate (R01954, EC 6.3.4.5). Catalysed by argininosuccinate synthase: Mmol_1368.
(5) N-(L-Arginino)succinate <=> L-Arginine. N-(L-Arginino)succinate <=> Fumarate + L-Arginine (R01086, EC 4.3.2.1). Catalysed by argininosuccinate lyase: Mmol_0170.
(6) L-Arginine <=> CO2 + Ammonia. Reaction R13308. No gene is listed for this step.

Trehalose biosynthesis, D-glucose-1P => trehalose (module M00565, partly present)
(1) D-Glucose 1-phosphate <=> ADP-glucose. ATP + D-Glucose 1-phosphate <=> Diphosphate + ADP-glucose (R00948, EC 2.7.7.27). Catalysed by glucose-1-phosphate adenylyltransferase: Mmol_0829.
(2) ADP-glucose <=> Amylose. ADP-glucose + Amylose <=> ADP + Amylose (R02421, EC 2.4.1.21). Catalysed by starch synthase: Mmol_1352.
(3) Amylose <=> Starch (R02110, EC 2.4.1.18). Catalysed by 1,4-alpha-glucan branching enzyme: Mmol_0828.
(4) Starch <=> Maltodextrin. Reaction R11261. No gene is listed for this step.
(5) Maltodextrin <=> 1-alpha-D-[(1->4)-alpha-D-Glucosyl](n-1)-alpha-D-glucopyranoside. Reaction R01824. No gene is listed for this step.
(6) 1-alpha-D-[(1->4)-alpha-D-Glucosyl](n-1)-alpha-D-glucopyranoside <=> alpha,alpha-Trehalose. Reaction R11256. No gene is listed for this step.

C10-C20 isoprenoid biosynthesis, bacteria (module M00364, partly present)
(1) Dimethylallyl diphosphate + Isopentenyl diphosphate <=> Geranyl diphosphate. Dimethylallyl diphosphate + Isopentenyl diphosphate <=> Diphosphate + Geranyl diphosphate (R01658, EC 2.5.1.1). Catalysed by farnesyl diphosphate synthase: Mmol_0605.
(2) Geranyl diphosphate + Isopentenyl diphosphate <=> trans,trans-Farnesyl diphosphate. Geranyl diphosphate + Isopentenyl diphosphate <=> Diphosphate + trans,trans-Farnesyl diphosphate (R02003, EC 2.5.1.10). Catalysed by farnesyl diphosphate synthase: Mmol_0605.
(3) trans,trans-Farnesyl diphosphate + Isopentenyl diphosphate <=> Geranylgeranyl diphosphate. Reaction R02061. No gene is listed for this step.

Further reactions
Geranylgeranyl diphosphate <=> Prephytoene diphosphate. 2 Geranylgeranyl diphosphate <=> Diphosphate + Prephytoene diphosphate (R02065, EC 2.5.1.32). Catalysed by 15-cis-phytoene synthase: Mmol_1177.
Prephytoene diphosphate <=> 15-cis-Phytoene. Prephytoene diphosphate <=> Diphosphate + 15-cis-Phytoene (R04218, EC 2.5.1.32). Catalysed by 15-cis-phytoene synthase: Mmol_1177.
2-Phosphoglycolate <=> Glycolate. 2-Phosphoglycolate + H2O <=> Glycolate + Orthophosphate (R01334, EC 3.1.3.18). Catalysed by phosphoglycolate phosphatase: Mmol_0823, Mmol_2238.
Glycolate + Oxygen <=> Glyoxylate + Hydrogen peroxide (R00475, EC 1.1.3.15). Catalysed by glycolate dehydrogenase iron-sulfur subunit: Mmol_0440.
Hydrogen peroxide <=> Oxygen. 2 Hydrogen peroxide <=> Oxygen + 2 H2O (R00009, EC 1.11.1.6). Catalysed by catalase: Mmol_0097.
Glycine <=> L-Serine. 5,10-Methylenetetrahydrofolate + Glycine + H2O <=> Tetrahydrofolate + L-Serine (R00945, EC 2.1.2.1). Catalysed by glycine hydroxymethyltransferase: Mmol_1559.
Glycine <=> Ammonia. Glycine + Tetrahydrofolate + NAD+ <=> 5,10-Methylenetetrahydrofolate + Ammonia + CO2 + NADH + H+ (R01221, EC 1.4.1.27). Catalysed by dihydrolipoyl dehydrogenase: Mmol_0656; glycine cleavage system H protein: Mmol_2202.
Demethylmenaquinol <=> Menaquinol. Demethylmenaquinol + S-Adenosyl-L-methionine <=> Menaquinol + S-Adenosyl-L-homocysteine (R09736, EC 2.1.1.163). Catalysed by demethylmenaquinone methyltransferase / 2-methoxy-6-polyprenyl-1,4-benzoquinol methylase: Mmol_1817.
D-Fructose 6-phosphate <=> D-Mannose 6-phosphate. D-Mannose 6-phosphate <=> D-Fructose 6-phosphate (R00772, EC 5.3.1.8). Catalysed by mannose-1-phosphate guanylyltransferase / mannose-6-phosphate isomerase: Mmol_1024, Mmol_1783.
D-Mannose 6-phosphate <=> D-Mannose 1-phosphate (R01818, EC 5.4.2.8). Catalysed by phosphomannomutase: Mmol_1022, Mmol_1784.
D-Mannose 1-phosphate <=> GDP-mannose. GTP + D-Mannose 1-phosphate <=> Diphosphate + GDP-mannose (R00885, EC 2.7.7.13). Catalysed by mannose-1-phosphate guanylyltransferase / mannose-6-phosphate isomerase: Mmol_1024, Mmol_1783.
Anthraniloyl-CoA <=> 2-Methylquinolin-4-ol. Anthraniloyl-CoA + 2 Malonyl-CoA <=> 2-Methylquinolin-4-ol + 3 CO2 + 3 CoA (R12049, EC 2.3.1.-). Catalysed by acyl carrier protein: Mmol_1142.
